Thiamine metabolism in Bifidobacterium bifidum BGN4
Subsystem of AGORA 1.03 Bifidobacterium bifidum BGN4, a genome-scale metabolic model of Bifidobacterium bifidum BGN4. It holds 11 reactions and 8 genes.

1. 4-amino-5-hydroxymethyl-2-methylpyrimidine synthetase
   5-amino-1-(5-phospho-D-ribosyl)imidazole + H2O → 4-Amino-5-hydroxymethyl-2-methylpyrimidine + glycolaldehyde + 0.5 O2 + phosphate  (cytosol)
   Genes: 484020.6.peg.465

2. hydroxymethylpyrimidine kinase (ATP), EC 2.7.1.49
   4-Amino-5-hydroxymethyl-2-methylpyrimidine + ATP → 4-Amino-2-methyl-5-phosphomethylpyrimidine + ADP + H+  (cytosol)
   Genes: 484020.6.peg.462

3. phosphomethylpyrimidine kinase, EC 2.7.4.7
   4-Amino-2-methyl-5-phosphomethylpyrimidine + ATP → 2-Methyl-4-amino-5-hydroxymethylpyrimidine diphosphate + ADP  (cytosol)
   Genes: 484020.6.peg.462

4. thiamine-phosphate diphosphorylase, EC 2.5.1.3
   2-Methyl-4-amino-5-hydroxymethylpyrimidine diphosphate + 4-Methyl-5-(2-phosphoethyl)-thiazole + H+ → Diphosphate + Thiamin monophosphate  (cytosol)
   Genes: 484020.6.peg.465

5. thiamine-phosphate kinase, EC 2.7.4.16
   ATP + Thiamin monophosphate → ADP + Thiamine diphosphate  (cytosol)

6. 4-amino-2-methyl-5-phosphomethylpyrimidine synthetase
   5-amino-1-(5-phospho-D-ribosyl)imidazole + H2O + NAD+ → 4-Amino-2-methyl-5-phosphomethylpyrimidine + 2 Formate + 3 H+ + NADH  (cytosol)

7. thiazole phosphate synthesis
   ATP + L-cysteine + 1-deoxy-D-xylulose 5-phosphate + L-tyrosine → 4-Hydroxy-benzyl alcohol + 4-Methyl-5-(2-phosphoethyl)-thiazole + L-alanine + AMP + CO2 + H2O + H+ + Diphosphate  (cytosol)
   Genes: 484020.6.peg.434 and 484020.6.peg.1797 and 484020.6.peg.597 and 484020.6.peg.1796

8. Thiamin Pyrophosphokinase (Ec 2.7.6.2)
   ATP + Thiamin → AMP + H+ + Thiamine diphosphate  (cytosol)
   Genes: 484020.6.peg.583

9. thiamine kinase, EC 2.7.1.89
   ATP + Thiamin → ADP + H+ + Thiamin monophosphate  (cytosol)

10. thiaminase, EC 3.5.99.2
   H2O + Thiamin → 4-Amino-5-hydroxymethyl-2-methylpyrimidine + 4-Methyl-5-(2-hydroxyethyl)-thiazole + H+  (cytosol)

11. hydroxyethylthiazole kinase, EC 2.7.1.50
   4-Methyl-5-(2-hydroxyethyl)-thiazole + ATP → 4-Methyl-5-(2-phosphoethyl)-thiazole + ADP + H+  (cytosol)
   Genes: 484020.6.peg.466